Metabolic pathways - Mycobacterium tuberculosis Erdman = ATCC 35801 (part 5 of 8)
KEGG pathway mtn01100
Organism: Mycobacterium tuberculosis Erdman = ATCC 35801 (Prokaryotes > Bacteria > Actinomycetota > Mycobacterium)
The steps and any description are KEGG's general ones. This genome's genes are matched to them by orthology.

Thiamine biosynthesis, prokaryotes, AIR (+ DXP/glycine) => TMP/TPP (module M00895, partly present)
(4) 1-Deoxy-D-xylulose 5-phosphate + Iminoglycine + Thiocarboxy-[sulfur-carrier protein] <=> 2-[(2R,5Z)-2-Carboxy-4-methylthiazol-5(2H)-ylidene]ethyl phosphate. 1-Deoxy-D-xylulose 5-phosphate + Iminoglycine + Thiocarboxy-[sulfur-carrier protein] <=> 2-[(2R,5Z)-2-Carboxy-4-methylthiazol-5(2H)-ylidene]ethyl phosphate + Sulfur-carrier protein + 2 H2O (R10247, EC 2.8.1.10). Catalysed by thiazole synthase: thiG (ERDMAN_0459).
(5) 2-[(2R,5Z)-2-Carboxy-4-methylthiazol-5(2H)-ylidene]ethyl phosphate <=> 2-(2-Carboxy-4-methylthiazol-5-yl)ethyl phosphate. Reaction R09977. No gene is listed for this step.
(6) New starting compound: Aminoimidazole ribotide <=> 4-Amino-2-methyl-5-(phosphooxymethyl)pyrimidine. Aminoimidazole ribotide + S-Adenosyl-L-methionine <=> 4-Amino-2-methyl-5-(phosphooxymethyl)pyrimidine + 5'-Deoxyadenosine + L-Methionine + Formate + CO (R03472, EC 4.1.99.17). Catalysed by phosphomethylpyrimidine synthase: thiC (ERDMAN_0466).
(7) 4-Amino-2-methyl-5-(phosphooxymethyl)pyrimidine <=> 4-Amino-5-hydroxymethyl-2-methylpyrimidine diphosphate. ATP + 4-Amino-2-methyl-5-(phosphooxymethyl)pyrimidine <=> ADP + 4-Amino-5-hydroxymethyl-2-methylpyrimidine diphosphate (R04509, EC 2.7.4.7). Catalysed by hydroxymethylpyrimidine/phosphomethylpyrimidine kinase: thiD (ERDMAN_0465).
(8) 4-Amino-5-hydroxymethyl-2-methylpyrimidine diphosphate + 2-(2-Carboxy-4-methylthiazol-5-yl)ethyl phosphate <=> Thiamin monophosphate. 4-Amino-5-hydroxymethyl-2-methylpyrimidine diphosphate + 2-(2-Carboxy-4-methylthiazol-5-yl)ethyl phosphate <=> Thiamin monophosphate + Diphosphate + CO2 (R10712, EC 2.5.1.3). Catalysed by thiamine-phosphate pyrophosphorylase: thiE (ERDMAN_0456).
(9) Thiamin monophosphate <=> Thiamin diphosphate. ATP + Thiamin monophosphate <=> ADP + Thiamin diphosphate (R00617, EC 2.7.4.16). Catalysed by thiamine-monophosphate kinase: thiL (ERDMAN_3263).

Tryptophan biosynthesis, chorismate => tryptophan (module M00023, partly present)
(1) Chorismate <=> Anthranilate. Chorismate + Ammonia <=> Anthranilate + Pyruvate + H2O (R00985, EC 4.1.3.27). Catalysed by anthranilate synthase component I: trpE (ERDMAN_1769). Alternatively: Chorismate + L-Glutamine <=> Anthranilate + Pyruvate + L-Glutamate (R00986, EC 4.1.3.27). Catalysed by anthranilate synthase component I: trpE.
(2) Anthranilate <=> N-(5-Phospho-D-ribosyl)anthranilate. Reaction R01073. No gene is listed for this step.
(3) N-(5-Phospho-D-ribosyl)anthranilate <=> 1-(2-Carboxyphenylamino)-1-deoxy-D-ribulose 5-phosphate (R03509, EC 5.3.1.24). Catalysed by phosphoribosyl isomerase A: hisA.
(4) 1-(2-Carboxyphenylamino)-1-deoxy-D-ribulose 5-phosphate <=> Indoleglycerol phosphate. 1-(2-Carboxyphenylamino)-1-deoxy-D-ribulose 5-phosphate <=> Indoleglycerol phosphate + CO2 + H2O (R03508, EC 4.1.1.48). Catalysed by indole-3-glycerol phosphate synthase: trpC (ERDMAN_1771).
(5) Indoleglycerol phosphate <=> L-Tryptophan. L-Serine + Indoleglycerol phosphate <=> L-Tryptophan + D-Glyceraldehyde 3-phosphate + H2O (R02722, EC 4.2.1.20). Catalysed by tryptophan synthase alpha chain: trpA (ERDMAN_1773); tryptophan synthase beta chain: trpB (ERDMAN_1772).

Trehalose biosynthesis, D-glucose-1P => trehalose (module M00565, partly present)
(1) D-Glucose 1-phosphate <=> ADP-glucose. Reaction R00948 (glgC), as in step 3 of module M00854.
(2) ADP-glucose <=> Amylose. Reaction R02421. No gene is listed for this step.
(3) Amylose <=> Starch. Reaction R02110 (glgB, ERDMAN_3317), as in step 5 of module M00854.
(4) Starch <=> Maltodextrin. Starch + n H2O <=> (n+1) Maltodextrin (R11261, EC 3.2.1.68). Catalysed by isoamylase: treX (ERDMAN_1740).
(5) Maltodextrin <=> 1-alpha-D-[(1->4)-alpha-D-Glucosyl](n-1)-alpha-D-glucopyranoside (R01824, EC 5.4.99.15). Catalysed by (1->4)-alpha-D-glucan 1-alpha-D-glucosylmutase: treY (ERDMAN_1739).
(6) 1-alpha-D-[(1->4)-alpha-D-Glucosyl](n-1)-alpha-D-glucopyranoside <=> alpha,alpha-Trehalose. 1-alpha-D-[(1->4)-alpha-D-Glucosyl](n-1)-alpha-D-glucopyranoside + H2O <=> alpha,alpha-Trehalose + Maltodextrin (R11256, EC 3.2.1.141). Catalysed by maltooligosyltrehalose trehalohydrolase: treZ (ERDMAN_1738).

Molybdenum cofactor biosynthesis, GTP => molybdenum cofactor (module M00880, partly present)
(1) GTP <=> (8S)-3',8-Cyclo-7,8-dihydroguanosine 5'-triphosphate. GTP + S-Adenosyl-L-methionine + Reduced acceptor <=> (8S)-3',8-Cyclo-7,8-dihydroguanosine 5'-triphosphate + 5'-Deoxyadenosine + L-Methionine + Acceptor (R09394, EC 4.1.99.22). Catalysed by GTP 3',8-cyclase: moaA (ERDMAN_0961), moaA1 (ERDMAN_3405).
(2) (8S)-3',8-Cyclo-7,8-dihydroguanosine 5'-triphosphate <=> Precursor Z. (8S)-3',8-Cyclo-7,8-dihydroguanosine 5'-triphosphate + H2O <=> Precursor Z + Diphosphate (R11372, EC 4.6.1.17). Catalysed by cyclic pyranopterin monophosphate synthase: moaC (ERDMAN_0956), ERDMAN_3407.
(3) Precursor Z <=> Molybdopterin. Precursor Z + 2 Thiocarboxy-[sulfur-carrier protein] <=> Molybdopterin + 2 Sulfur-carrier protein (R09395, EC 2.8.1.12). Catalysed by molybdopterin synthase catalytic subunit: moaE2 (ERDMAN_0958), moaE1 (ERDMAN_3414).
(4) Molybdopterin <=> Adenylated molybdopterin. Reaction R09726. No gene is listed for this step.
(5) Adenylated molybdopterin <=> Molybdoenzyme molybdenum cofactor. Adenylated molybdopterin + Molybdate <=> Molybdoenzyme molybdenum cofactor + AMP + H2O (R09735, EC 2.10.1.1). Catalysed by molybdopterin molybdotransferase: moeA2 (ERDMAN_0481), moeA1 (ERDMAN_1105).

Phenylalanine biosynthesis, chorismate => phenylpyruvate => phenylalanine (module M00024, partly present)
(1) Chorismate <=> Prephenate (R01715, EC 5.4.99.5). Catalysed by chorismate mutase: ERDMAN_1050, ERDMAN_2077.
(2) Prephenate <=> Phenylpyruvate. Prephenate <=> Phenylpyruvate + H2O + CO2 (R01373, EC 4.2.1.51). Catalysed by prephenate dehydratase: pheA (ERDMAN_4205).
(3) Phenylpyruvate <=> L-Phenylalanine. L-Phenylalanine + 2-Oxoglutarate <=> Phenylpyruvate + L-Glutamate (R00694, EC 2.6.1.9). Catalysed by histidinol-phosphate aminotransferase: hisC1, cobC, hisC2.

Tyrosine biosynthesis, chorismate => HPP => tyrosine (module M00025, partly present)
(1) Chorismate <=> Prephenate. Reaction R01715 (ERDMAN_1050, ERDMAN_2077), as in step 1 of module M00024.
(2) Prephenate <=> 3-(4-Hydroxyphenyl)pyruvate. Prephenate + NAD+ <=> 3-(4-Hydroxyphenyl)pyruvate + CO2 + NADH + H+ (R01728, EC 1.3.1.12). Catalysed by prephenate dehydrogenase: tyrA (ERDMAN_4115).
(3) 3-(4-Hydroxyphenyl)pyruvate <=> L-Tyrosine. L-Tyrosine + 2-Oxoglutarate <=> 3-(4-Hydroxyphenyl)pyruvate + L-Glutamate (R00734, EC 2.6.1.9). Catalysed by histidinol-phosphate aminotransferase: hisC1, cobC, hisC2.

Methionine degradation (module M00035, partly present)
(1) L-Methionine <=> S-Adenosyl-L-methionine. Orthophosphate + Diphosphate + S-Adenosyl-L-methionine <=> ATP + L-Methionine + H2O (R00177, EC 2.5.1.6). Catalysed by S-adenosylmethionine synthetase: metK (ERDMAN_1550).
(2) S-Adenosyl-L-methionine <=> S-Adenosyl-L-homocysteine. Reaction R04858. No gene is listed for this step.
(3) S-Adenosyl-L-homocysteine <=> L-Homocysteine. S-Adenosyl-L-homocysteine + H2O <=> Adenosine + L-Homocysteine (R00192, EC 3.13.2.1). Catalysed by adenosylhomocysteinase: sahH (ERDMAN_3562).
(4) L-Serine + L-Homocysteine <=> L-Cystathionine. L-Serine + L-Homocysteine <=> L-Cystathionine + H2O (R01290, EC 4.2.1.22). Catalysed by cystathionine beta-synthase: cbs (ERDMAN_1202).

C1-unit interconversion, prokaryotes (module M00140, partly present)
(1) Tetrahydrofolate <=> 5,10-Methylenetetrahydrofolate. 5,10-Methylenetetrahydrofolate + Glycine + H2O <=> Tetrahydrofolate + L-Serine (R00945, EC 2.1.2.1). Catalysed by glycine hydroxymethyltransferase: glyA2 (ERDMAN_0083), glyA (ERDMAN_1225).
(2) 5,10-Methylenetetrahydrofolate <=> 5,10-Methenyltetrahydrofolate. 5,10-Methylenetetrahydrofolate + NADP+ <=> 5,10-Methenyltetrahydrofolate + NADPH (R01220, EC 1.5.1.5). Catalysed by methylenetetrahydrofolate dehydrogenase (NADP+) / methenyltetrahydrofolate cyclohydrolase: folD (ERDMAN_3678).
(3) 5,10-Methenyltetrahydrofolate <=> 10-Formyltetrahydrofolate. 5,10-Methenyltetrahydrofolate + H2O <=> 10-Formyltetrahydrofolate + H+ (R01655, EC 3.5.4.9). Catalysed by methylenetetrahydrofolate dehydrogenase (NADP+) / methenyltetrahydrofolate cyclohydrolase: folD.
(4) 10-Formyltetrahydrofolate <=> Tetrahydrofolate. Reaction R00943. No gene is listed for this step.

Isoleucine biosynthesis, pyruvate => 2-oxobutanoate (module M00535, partly present)
(1) Pyruvate <=> (R)-2-Methylmalate. Reaction R07399. No gene is listed for this step.
(2) (R)-2-Methylmalate <=> 2-Methylmaleate. (R)-2-Methylmalate <=> 2-Methylmaleate + H2O (R03896, EC 4.2.1.35). Catalysed by 3-isopropylmalate/(R)-2-methylmalate dehydratase large subunit: leuC; 3-isopropylmalate/(R)-2-methylmalate dehydratase small subunit: leuD.
(3) 2-Methylmaleate <=> D-erythro-3-Methylmalate. 2-Methylmaleate + H2O <=> D-erythro-3-Methylmalate (R03898, EC 4.2.1.35). Catalysed by 3-isopropylmalate/(R)-2-methylmalate dehydratase large subunit: leuC; 3-isopropylmalate/(R)-2-methylmalate dehydratase small subunit: leuD.
(4) D-erythro-3-Methylmalate <=> 2-Oxobutanoate. 2-Oxobutanoate + CO2 + NADH + H+ <=> D-erythro-3-Methylmalate + NAD+ (R00994, EC 1.1.1.85). Catalysed by 3-isopropylmalate dehydrogenase: leuB.

Thiamine salvage pathway, HMP/HET => TMP (module M00899, partly present)
(1) 5-(2-Hydroxyethyl)-4-methylthiazole <=> 4-Methyl-5-(2-phosphooxyethyl)thiazole. Reaction R04448. No gene is listed for this step.
(2) New starting compound: 4-Amino-5-hydroxymethyl-2-methylpyrimidine <=> 4-Amino-2-methyl-5-(phosphooxymethyl)pyrimidine. ATP + 4-Amino-5-hydroxymethyl-2-methylpyrimidine <=> ADP + 4-Amino-2-methyl-5-(phosphooxymethyl)pyrimidine (R03471, EC 2.7.1.49). Catalysed by hydroxymethylpyrimidine/phosphomethylpyrimidine kinase: thiD.
(3) 4-Amino-2-methyl-5-(phosphooxymethyl)pyrimidine <=> 4-Amino-5-hydroxymethyl-2-methylpyrimidine diphosphate. Reaction R04509 (thiD), as in step 7 of module M00895.
(4) 4-Amino-5-hydroxymethyl-2-methylpyrimidine diphosphate + 4-Methyl-5-(2-phosphooxyethyl)thiazole <=> Thiamin monophosphate. 4-Amino-5-hydroxymethyl-2-methylpyrimidine diphosphate + 4-Methyl-5-(2-phosphooxyethyl)thiazole <=> Diphosphate + Thiamin monophosphate (R03223, EC 2.5.1.3). Catalysed by thiamine-phosphate pyrophosphorylase: thiE.

GABA biosynthesis, eukaryotes, putrescine => GABA (module M00135, partly present)
(1) Putrescine <=> N-Acetylputrescine. Reaction R01156. No gene is listed for this step.
(2) N-Acetylputrescine <=> N4-Acetylaminobutanal. N-Acetylputrescine + H2O + Oxygen <=> N4-Acetylaminobutanal + Ammonia + Hydrogen peroxide (R04025, EC 1.4.3.4). Catalysed by monoamine oxidase: aofH (ERDMAN_3471).
(3) N4-Acetylaminobutanal <=> 4-Acetamidobutanoate. N4-Acetylaminobutanal + NAD+ + H2O <=> 4-Acetamidobutanoate + NADH + H+ (R05050, EC 1.2.1.3). Catalysed by aldehyde dehydrogenase (NAD+): ERDMAN_0169, ERDMAN_0250, aldA (ERDMAN_0850).
(4) 4-Acetamidobutanoate <=> 4-Aminobutanoate. Reaction R01987. No gene is listed for this step.

Glycogen degradation, glycogen => glucose-6P (module M00855, partly present)
(1) Starch <=> D-Glucose 1-phosphate. Starch + Orthophosphate <=> Amylose + D-Glucose 1-phosphate (R02111, EC 2.4.1.1). Catalysed by glycogen phosphorylase: glgP (ERDMAN_1488); 4-alpha-glucanotransferase: malQ (ERDMAN_1971).
(2) D-Glucose 1-phosphate <=> D-Glucose 6-phosphate (R08639, EC 5.4.2.2). Catalysed by phosphoglucomutase: pgmA.

GDP-DDmanHep biosynthesis, sedoheptulose-7P => GDP-DDmanHep (module M01028, partly present)
(1) Sedoheptulose 7-phosphate <=> D-glycero-alpha-D-manno-Heptose 7-phosphate (R09769, EC 5.3.1.28). Catalysed by D-sedoheptulose 7-phosphate isomerase: gmhA (ERDMAN_0131).
(2) D-glycero-alpha-D-manno-Heptose 7-phosphate <=> D-glycero-alpha-D-manno-Heptose 1,7-bisphosphate. D-glycero-alpha-D-manno-Heptose 7-phosphate + ATP <=> D-glycero-alpha-D-manno-Heptose 1,7-bisphosphate + ADP (R09770, EC 2.7.1.168). Catalysed by D-glycero-alpha-D-manno-heptose-7-phosphate kinase: hddA (ERDMAN_0133).
(3) D-glycero-alpha-D-manno-Heptose 1,7-bisphosphate <=> D-glycero-alpha-D-manno-Heptose 1-phosphate. Reaction R09771. No gene is listed for this step.
(4) D-glycero-alpha-D-manno-Heptose 1-phosphate <=> GDP-D-glycero-alpha-D-manno-heptose. Reaction R09772. No gene is listed for this step.

Further reactions
(25R)-3alpha,7alpha,12alpha-Trihydroxy-5beta-cholestan-26-oyl-CoA <=> (25S)-3alpha,7alpha,12alpha-Trihydroxy-5beta-cholestan-26-oyl-CoA (R08734, EC 5.1.99.4). Catalysed by alpha-methylacyl-CoA racemase: far (ERDMAN_0947), mcr (ERDMAN_1280).
(25R)-3alpha,7alpha-Dihydroxy-5beta-cholestanoyl-CoA <=> (25S)-3alpha,7alpha-Dihydroxy-5beta-cholestanoyl-CoA (R08739, EC 5.1.99.4). Catalysed by alpha-methylacyl-CoA racemase: far, mcr.
Obtusifoliol <=> 4alpha-Methyl-5alpha-ergosta-8,14,24(28)-trien-3beta-ol. Obtusifoliol + 3 [Reduced NADPH---hemoprotein reductase] + 3 Oxygen <=> 4alpha-Methyl-5alpha-ergosta-8,14,24(28)-trien-3beta-ol + Formate + 3 [Oxidized NADPH---hemoprotein reductase] + 4 H2O (R05731, EC 1.14.14.154). Catalysed by sterol 14alpha-demethylase: cyp51 (ERDMAN_0846).
3-Hydroxypropionyl-CoA <=> Propenoyl-CoA. 3-Hydroxypropionyl-CoA <=> Propenoyl-CoA + H2O (R03045, EC 4.2.1.17). Catalysed by enoyl-CoA hydratase: echA8, echA12, echA14, echA17; 3-hydroxyacyl-CoA dehydrogenase / enoyl-CoA hydratase / 3-hydroxybutyryl-CoA epimerase: fadB.
Lanosterol <=> 4,4-Dimethyl-5alpha-cholesta-8,14,24-trien-3beta-ol. Lanosterol + 3 [Reduced NADPH---hemoprotein reductase] + 3 Oxygen <=> 4,4-Dimethyl-5alpha-cholesta-8,14,24-trien-3beta-ol + Formate + 3 [Oxidized NADPH---hemoprotein reductase] + 4 H2O (R05640, EC 1.14.14.154). Catalysed by sterol 14alpha-demethylase: cyp51.
2-Hydroxy-2,4-pentadienoate <=> 4-Hydroxy-2-oxopentanoate. 2-Hydroxy-2,4-pentadienoate + H2O <=> 4-Hydroxy-2-oxopentanoate (R02601, EC 4.2.1.80). Catalysed by 2-keto-4-pentenoate hydratase: ERDMAN_3880.
4-Hydroxy-2-oxopentanoate <=> Pyruvate + Acetaldehyde. Acetaldehyde + Pyruvate <=> 4-Hydroxy-2-oxopentanoate (R00750, EC 4.1.3.39). Catalysed by 4-hydroxy 2-oxovalerate aldolase: mhpE (ERDMAN_3810), ERDMAN_3878.
Acetaldehyde <=> Acetyl-CoA. Acetaldehyde + CoA + NAD+ <=> Acetyl-CoA + NADH + H+ (R00228, EC 1.2.1.10). Catalysed by acetaldehyde dehydrogenase: ERDMAN_3879.
3-Oxo-OPC8-CoA <=> OPC6-CoA. OPC6-CoA + Acetyl-CoA <=> CoA + 3-Oxo-OPC8-CoA (R07891, EC 2.3.1.16). Catalysed by acetyl-CoA acyltransferase: fadA5, fadA6, ltp1.
3-Oxo-OPC6-CoA <=> OPC4-CoA. OPC4-CoA + Acetyl-CoA <=> CoA + 3-Oxo-OPC6-CoA (R07895, EC 2.3.1.16). Catalysed by acetyl-CoA acyltransferase: fadA5, fadA6, ltp1.
3-Oxo-OPC4-CoA <=> (+)-7-Isojasmonic acid CoA. (+)-7-Isojasmonic acid CoA + Acetyl-CoA <=> CoA + 3-Oxo-OPC4-CoA (R07899, EC 2.3.1.16). Catalysed by acetyl-CoA acyltransferase: fadA5, fadA6, ltp1.
(2S)-Ethylmalonyl-CoA <=> (2R)-Ethylmalonyl-CoA (R09979, EC 5.1.99.1). Catalysed by methylmalonyl-CoA/ethylmalonyl-CoA epimerase: ERDMAN_1481.
2-Oxoglutarate <=> L-Glutamate. L-Glutamate + NADP+ + H2O <=> 2-Oxoglutarate + Ammonia + NADPH + H+ (R00248, EC 1.4.1.13). Catalysed by glutamate synthase (NADPH) large chain: gltB (ERDMAN_4233); glutamate synthase (NADPH) small chain: gltD (ERDMAN_4232).
D-Erythrose 4-phosphate + Glycerone phosphate <=> Sedoheptulose 1,7-bisphosphate. Sedoheptulose 1,7-bisphosphate <=> Glycerone phosphate + D-Erythrose 4-phosphate (R01829, EC 4.1.2.13). Catalysed by fructose-bisphosphate aldolase, class II: fba.
S-Adenosylmethioninamine <=> 5'-Methylthioadenosine. S-Adenosylmethioninamine + Putrescine <=> 5'-Methylthioadenosine + Spermidine (R01920, EC 2.5.1.16). Catalysed by spermidine synthase: speE (ERDMAN_2860).
5'-Methylthioadenosine <=> 5-Methylthio-D-ribose. 5'-Methylthioadenosine + H2O <=> Adenine + 5-Methylthio-D-ribose (R01401, EC 3.2.2.9). Catalysed by adenosylhomocysteine nucleosidase: mtn (ERDMAN_0108).
5'-Methylthioadenosine <=> S-Methyl-5-thio-D-ribose 1-phosphate. 5'-Methylthioadenosine + Orthophosphate <=> Adenine + S-Methyl-5-thio-D-ribose 1-phosphate (R01402, EC 2.4.2.28). Catalysed by 5'-methylthioadenosine phosphorylase: pnp (ERDMAN_0587); purine-nucleoside/S-methyl-5'-thioadenosine phosphorylase / adenosine deaminase: yfiH (ERDMAN_2368).
Cobalt-sirohydrochlorin <=> Cobalt-factor III. Cobalt-sirohydrochlorin + S-Adenosyl-L-methionine <=> Cobalt-factor III + S-Adenosyl-L-homocysteine (R05808, EC 2.1.1.151). Catalysed by precorrin-2 C20-methyltransferase / precorrin-3B C17-methyltransferase: cobI.
Cobalt-precorrin 4 <=> Cobalt-precorrin 5A. Cobalt-precorrin 4 + S-Adenosyl-L-methionine <=> Cobalt-precorrin 5A + S-Adenosyl-L-homocysteine (R05810, EC 2.1.1.271). Catalysed by precorrin-4/cobalt-precorrin-4 C11-methyltransferase: cobM.
Cobalt-precorrin 6 <=> Cobalt-dihydro-precorrin 6. Cobalt-precorrin 6 + NADH + H+ <=> Cobalt-dihydro-precorrin 6 + NAD+ (R05812, EC 1.3.1.106). Catalysed by precorrin-6A/cobalt-precorrin-6A reductase: cobK.
Cobalt-dihydro-precorrin 6 <=> Cobalt-precorrin 7. Cobalt-dihydro-precorrin 6 + S-Adenosyl-L-methionine <=> Cobalt-precorrin 7 + S-Adenosyl-L-homocysteine + CO2 (R07774, EC 2.1.1.196). Catalysed by precorrin-6B C5,15-methyltransferase / cobalt-precorrin-6B C5,C15-methyltransferase: cobL.
Cobalt-precorrin 7 <=> Cobalt-precorrin 8. Cobalt-precorrin 7 + S-Adenosyl-L-methionine <=> Cobalt-precorrin 8 + S-Adenosyl-L-homocysteine (R07775, EC 2.1.1.289). Catalysed by precorrin-6B C5,15-methyltransferase / cobalt-precorrin-6B C5,C15-methyltransferase: cobL.
Cobalt-precorrin 8 <=> Cobyrinate (R05814, EC 5.4.99.60). Catalysed by precorrin-8X/cobalt-precorrin-8 methylmutase: cobH.
Cobyrinate <=> Cob(II)yrinate a,c diamide. Cobyrinate + 2 L-Glutamine + 2 ATP + 2 H2O <=> Cob(II)yrinate a,c diamide + 2 L-Glutamate + 2 ADP + 2 Orthophosphate (R05815, EC 6.3.5.11). Catalysed by cobyrinic acid a,c-diamide synthase: cobB.
Geranylgeranyl diphosphate <=> Prephytoene diphosphate. 2 Geranylgeranyl diphosphate <=> Diphosphate + Prephytoene diphosphate (R02065, EC 2.5.1.32). Catalysed by 15-cis-phytoene synthase: phyA (ERDMAN_3717).
Prephytoene diphosphate <=> 15-cis-Phytoene. Prephytoene diphosphate <=> Diphosphate + 15-cis-Phytoene (R04218, EC 2.5.1.32). Catalysed by 15-cis-phytoene synthase: phyA.
Dolichyl phosphate D-mannose + [Protein]-L-serine <=> (Man)1 (Ser/Thr)1. Dolichyl phosphate D-mannose + [Protein]-L-serine <=> Dolichyl phosphate + G13027 (R07620, EC 2.4.1.109). Catalysed by dolichyl-phosphate-mannose-protein mannosyltransferase: ERDMAN_1115.
5-Aminopentanoate <=> 5-Oxopentanoate. 5-Aminopentanoate + 2-Oxoglutarate <=> 5-Oxopentanoate + L-Glutamate (R02274, EC 2.6.1.48). Catalysed by 4-aminobutyrate aminotransferase / (S)-3-amino-2-methylpropionate transaminase / 5-aminovalerate transaminase: gabT.
5-Oxopentanoate <=> Glutarate. 5-Oxopentanoate + NAD+ + H2O <=> Glutarate + NADH + H+ (R02401, EC 1.2.1.20). Catalysed by succinate-semialdehyde dehydrogenase / glutarate-semialdehyde dehydrogenase: gabD1, gabD2.
Glutaryl-CoA <=> Crotonoyl-CoA. Glutaryl-CoA + Electron-transferring flavoprotein <=> Crotonoyl-CoA + Reduced electron-transferring flavoprotein + CO2 (R02488, EC 1.3.8.6). Catalysed by glutaryl-CoA dehydrogenase: fadE7 (ERDMAN_0441).
L-2-Aminoadipate 6-semialdehyde <=> L-2-Aminoadipate (R13037). Catalysed by L-aminoadipate-semialdehyde dehydrogenase: pcd (ERDMAN_3609).
D-Glycerate <=> 2-Phospho-D-glycerate. D-Glycerate + ATP <=> 2-Phospho-D-glycerate + ADP (R08572, EC 2.7.1.165). Catalysed by glycerate 2-kinase: ERDMAN_2423.
2-Phosphoglycolate <=> Glycolate. 2-Phosphoglycolate + H2O <=> Glycolate + Orthophosphate (R01334, EC 3.1.3.18). Catalysed by phosphoglycolate phosphatase: ERDMAN_2456.
Glycolate + Oxygen <=> Glyoxylate + Hydrogen peroxide (R00475, EC 1.1.3.15). Catalysed by glycolate dehydrogenase FAD-linked subunit: ERDMAN_1404, ERDMAN_2495.
3-Ketoglutaryl-[acp] methyl ester <=> 3-Hydroxyglutaryl-[acp] methyl ester. 3-Ketoglutaryl-[acp] methyl ester + NADPH + H+ <=> 3-Hydroxyglutaryl-[acp] methyl ester + NADP+ (R10116, EC 1.1.1.100). Catalysed by 3-oxoacyl-[acyl-carrier protein] reductase: fabG, ERDMAN_3904.
3-Ketopimeloyl-[acp] methyl ester <=> 3-Hydroxypimeloyl-[acp] methyl ester. 3-Ketopimeloyl-[acp] methyl ester + NADPH + H+ <=> 3-Hydroxypimeloyl-[acp] methyl ester + NADP+ (R10120, EC 1.1.1.100). Catalysed by 3-oxoacyl-[acyl-carrier protein] reductase: fabG, ERDMAN_3904.
Guanosine <=> alpha-D-Ribose 1-phosphate. Guanosine + Orthophosphate <=> Guanine + alpha-D-Ribose 1-phosphate (R02147, EC 2.4.2.1). Catalysed by purine-nucleoside phosphorylase: deoD (ERDMAN_3623); purine-nucleoside/S-methyl-5'-thioadenosine phosphorylase / adenosine deaminase: yfiH.
D-Ribulose 1-phosphate <=> Glycerone phosphate. D-Ribulose 1-phosphate <=> Glycerone phosphate + Glycolaldehyde (R12696, EC 4.1.2.17). Catalysed by L-fuculose-phosphate aldolase: fucA (ERDMAN_0800).
2-Methoxy-6-all-trans-polyprenyl-1,4-benzoquinol <=> 5-Methoxy-2-methyl-3-(all-trans-polyprenyl)benzene-1,4-diol. S-Adenosyl-L-methionine + 2-Methoxy-6-all-trans-polyprenyl-1,4-benzoquinol <=> S-Adenosyl-L-homocysteine + 5-Methoxy-2-methyl-3-(all-trans-polyprenyl)benzene-1,4-diol (R09737, EC 2.1.1.201). Catalysed by demethylmenaquinone methyltransferase / 2-methoxy-6-polyprenyl-1,4-benzoquinol methylase: ubiE.
UDP-glucose <=> UDP-glucuronate. UDP-glucose + H2O + 2 NAD+ <=> UDP-glucuronate + 2 NADH + 2 H+ (R00286, EC 1.1.1.22). Catalysed by UDPglucose 6-dehydrogenase: udgA (ERDMAN_0357).
D-Xylulose <=> D-Xylulose 5-phosphate. ATP + D-Xylulose <=> ADP + D-Xylulose 5-phosphate (R01639, EC 2.7.1.17). Catalysed by xylulokinase: xylB (ERDMAN_0802).
trans-Cinnamate <=> cis-3-(3-Carboxyethenyl)-3,5-cyclohexadiene-1,2-diol. trans-Cinnamate + Oxygen + NADH + H+ <=> cis-3-(3-Carboxyethenyl)-3,5-cyclohexadiene-1,2-diol + NAD+ (R06783, EC 1.14.12.19). Catalysed by 3-phenylpropionate/trans-cinnamate dioxygenase ferredoxin reductase component: ERDMAN_2061.
5-Carboxy-2-pentenoyl-CoA <=> (3S)-3-Hydroxyadipyl-CoA. 5-Carboxy-2-pentenoyl-CoA + H2O <=> (3S)-3-Hydroxyadipyl-CoA (R06942, EC 4.2.1.17). Catalysed by enoyl-CoA hydratase: echA8, echA12, echA14, echA17; 3-hydroxyacyl-CoA dehydrogenase / enoyl-CoA hydratase / 3-hydroxybutyryl-CoA epimerase: fadB.
(3S)-3-Hydroxyadipyl-CoA <=> 3-Oxoadipyl-CoA. (3S)-3-Hydroxyadipyl-CoA + NAD+ <=> 3-Oxoadipyl-CoA + NADH + H+ (R06941, EC 1.1.1.157, 1.1.1.35). Catalysed by 3-hydroxybutyryl-CoA dehydrogenase: fadB2 (ERDMAN_0513), fadB3 (ERDMAN_1884); 3-hydroxyacyl-CoA dehydrogenase / enoyl-CoA hydratase / 3-hydroxybutyryl-CoA epimerase: fadB.
3-Oxoadipyl-CoA <=> Succinyl-CoA. Succinyl-CoA + Acetyl-CoA <=> CoA + 3-Oxoadipyl-CoA (R00829, EC 2.3.1.16). Catalysed by acetyl-CoA acyltransferase: fadA5, fadA6, ltp1.
Pyruvate <=> L-Alanine. L-Alanine + 2-Oxoglutarate <=> Pyruvate + L-Glutamate (R00258, EC 2.6.1.2). Catalysed by alanine-synthesizing transaminase: ERDMAN_0373.
Anthraniloyl-CoA <=> 2-Methylquinolin-4-ol. Anthraniloyl-CoA + 2 Malonyl-CoA <=> 2-Methylquinolin-4-ol + 3 CO2 + 3 CoA (R12049, EC 2.3.1.-). Catalysed by acyl carrier protein: ERDMAN_1504, acpP (ERDMAN_2469).
Indoleglycerol phosphate <=> Indole. Indoleglycerol phosphate <=> Indole + D-Glyceraldehyde 3-phosphate (R02340, EC 4.2.1.20). Catalysed by tryptophan synthase alpha chain: trpA; tryptophan synthase beta chain: trpB.
Acetate <=> Acetyl-CoA. ATP + Acetate + CoA <=> AMP + Diphosphate + Acetyl-CoA (R00235, EC 6.2.1.1). Catalysed by acetyl-CoA synthetase: acs (ERDMAN_4014).
2-Oxo-3-hydroxy-4-phosphobutanoate <=> O-Phospho-4-hydroxy-L-threonine. O-Phospho-4-hydroxy-L-threonine + 2-Oxoglutarate <=> 2-Oxo-3-hydroxy-4-phosphobutanoate + L-Glutamate (R05085, EC 2.6.1.52). Catalysed by phosphoserine aminotransferase: serC.
Pyridoxine phosphate <=> Pyridoxal phosphate. Pyridoxine phosphate + Oxygen <=> Hydrogen peroxide + Pyridoxal phosphate (R00278, EC 1.4.3.5). Catalysed by pyridoxamine 5'-phosphate oxidase: pdxH (ERDMAN_2867).
L-4-Hydroxyphenylglycine + L-Arginine + L-Serine <=> Nocardicin G. 5 ATP + 3 L-4-Hydroxyphenylglycine + L-Arginine + L-Serine + H2O <=> 5 AMP + 5 Diphosphate + Nocardicin G + L-4-Hydroxyphenylglycyl-L-arginine (R10880). Catalysed by MbtH protein: mbtH (ERDMAN_2612).
Adenosine <=> Inosine. Adenosine + H2O <=> Inosine + Ammonia (R01560, EC 3.5.4.4). Catalysed by adenosine deaminase: add (ERDMAN_3631); purine-nucleoside/S-methyl-5'-thioadenosine phosphorylase / adenosine deaminase: yfiH.
Inosine <=> Hypoxanthine. Inosine + Orthophosphate <=> Hypoxanthine + alpha-D-Ribose 1-phosphate (R01863, EC 2.4.2.1). Catalysed by purine-nucleoside phosphorylase: deoD; purine-nucleoside/S-methyl-5'-thioadenosine phosphorylase / adenosine deaminase: yfiH.
Thiamin monophosphate <=> Thiamine. Thiamin monophosphate + H2O <=> Thiamine + Orthophosphate (R02135, EC 3.1.3.100). Catalysed by ribosome biogenesis GTPase / thiamine phosphate phosphatase: ERDMAN_3541.
2-trans,6-trans-Farnesal <=> Farnesoic acid. 2-trans,6-trans-Farnesal + NAD+ + H2O <=> Farnesoic acid + NADH + H+ (R08146, EC 1.2.1.3). Catalysed by aldehyde dehydrogenase (NAD+): ERDMAN_0169, ERDMAN_0250, aldA.
L-Threonine <=> 2-Oxobutanoate. L-Threonine <=> 2-Oxobutanoate + Ammonia (R00996, EC 4.3.1.19). Catalysed by threonine dehydratase: ilvA (ERDMAN_1735).
S-Adenosyl-L-homocysteine <=> S-Ribosyl-L-homocysteine. S-Adenosyl-L-homocysteine + H2O <=> S-Ribosyl-L-homocysteine + Adenine (R00194, EC 3.2.2.9). Catalysed by adenosylhomocysteine nucleosidase: mtn.
(2R)-3-Sulfolactate <=> 3-Sulfopyruvate. (2R)-3-Sulfolactate + NAD+ <=> 3-Sulfopyruvate + NADH + H+ (R07136, EC 1.1.1.37). Catalysed by malate dehydrogenase: mdh.
Sedoheptulose 7-phosphate <=> D-glycero-beta-D-manno-Heptose 7-phosphate (R05645, EC 5.3.1.28). Catalysed by D-sedoheptulose 7-phosphate isomerase: gmhA.
3-Oxopropanoate <=> Acetyl-CoA. 3-Oxopropanoate + CoA + NAD+ <=> Acetyl-CoA + CO2 + NADH + H+ (R00705, EC 1.2.1.18, 1.2.1.27). Catalysed by malonate-semialdehyde dehydrogenase (acetylating) / methylmalonate-semialdehyde dehydrogenase: mmsA (ERDMAN_0833).
3-Oxopropanoate <=> Acetyl-CoA. 3-Oxopropanoate + CoA + NADP+ <=> Acetyl-CoA + CO2 + NADPH + H+ (R00706, EC 1.2.1.18). Catalysed by malonate-semialdehyde dehydrogenase (acetylating) / methylmalonate-semialdehyde dehydrogenase: mmsA.
O-Phospho-L-homoserine <=> L-Threonine. O-Phospho-L-homoserine + H2O <=> L-Threonine + Orthophosphate (R01466, EC 4.2.3.1). Catalysed by threonine synthase: thrC (ERDMAN_1447).
N-Acylsphingosine <=> Sphingosine. N-Acylsphingosine + H2O <=> Fatty acid + Sphingosine (R01494, EC 3.5.1.23). Catalysed by neutral ceramidase: ERDMAN_0740.
L-Serine <=> Pyruvate. L-Serine <=> Pyruvate + Ammonia (R00220, EC 4.3.1.17, 4.3.1.19). Catalysed by L-serine dehydratase: sdaA (ERDMAN_0082); threonine dehydratase: ilvA.
3-Aminopropanal <=> beta-Alanine. 3-Aminopropanal + NAD+ + H2O <=> beta-Alanine + NADH + H+ (R00904, EC 1.2.1.3). Catalysed by aldehyde dehydrogenase (NAD+): ERDMAN_0169, ERDMAN_0250, aldA.
8-Amino-7-(carboxyamino)nonanoate <=> Dethiobiotin. 8-Amino-7-(carboxyamino)nonanoate + ATP <=> Dethiobiotin + ADP + Orthophosphate (R12934, EC 6.3.3.3). Catalysed by dethiobiotin synthetase: bioD.
1D-myo-Inositol 3-phosphate <=> myo-Inositol. 1D-myo-Inositol 3-phosphate + H2O <=> myo-Inositol + Orthophosphate (R01187, EC 3.1.3.25). Catalysed by myo-inositol-1(or 4)-monophosphatase: impA (ERDMAN_1764), suhB (ERDMAN_2964).
sn-Glycerol 3-phosphate <=> 1-Acyl-sn-glycerol 3-phosphate. sn-Glycerol 3-phosphate + Acyl-CoA <=> 1-Acyl-sn-glycerol 3-phosphate + CoA (R00851, EC 2.3.1.15). Catalysed by glycerol-3-phosphate O-acyltransferase: plsB1 (ERDMAN_1726), plsB2 (ERDMAN_2727).
1-Acyl-sn-glycerol 3-phosphate <=> Phosphatidate. Phosphatidate + CoA <=> 1-Acyl-sn-glycerol 3-phosphate + Acyl-CoA (R02241, EC 2.3.1.51). Catalysed by 1-acyl-sn-glycerol-3-phosphate acyltransferase: ERDMAN_2399.
1,2-Diacyl-sn-glycerol <=> Triacylglycerol. Triacylglycerol + CoA <=> 1,2-Diacyl-sn-glycerol + Acyl-CoA (R02251, EC 2.3.1.20). Catalysed by wax synthase / diacylglycerol O-acyltransferase: ERDMAN_0248, ERDMAN_0990, ERDMAN_1584, ERDMAN_1945, ERDMAN_2500, ERDMAN_2729, ERDMAN_3378, ERDMAN_3379, tgs1 (ERDMAN_3430), ERDMAN_3547, ERDMAN_3693, ERDMAN_3819, ERDMAN_4092, ERDMAN_4099; diacylglycerol O-acyltransferase / trehalose O-mycolyltransferase / mycolyltransferase Ag85: fbpC, fbpB, fbpA.
2,5-Dioxopentanoate <=> 2-Oxoglutarate. 2,5-Dioxopentanoate + NADP+ + H2O <=> 2-Oxoglutarate + NADPH + H+ (R00264, EC 1.2.1.3). Catalysed by aldehyde dehydrogenase (NAD+): ERDMAN_0169, ERDMAN_0250, aldA.
L-Arogenate <=> L-Phenylalanine. L-Arogenate <=> L-Phenylalanine + H2O + CO2 (R00691, EC 4.2.1.51). Catalysed by prephenate dehydratase: pheA.
L-Glutamate 5-semialdehyde <=> L-Glutamate. L-Glutamate 5-semialdehyde + NADP+ + H2O <=> L-Glutamate + NADPH + H+ (R13148, EC 1.2.1.88). Catalysed by 1-pyrroline-5-carboxylate dehydrogenase: rocA (ERDMAN_1329).
GDP-4-dehydro-6-deoxy-D-mannose <=> GDP-L-fucose. GDP-L-fucose + NADP+ <=> GDP-4-dehydro-6-deoxy-D-mannose + NADPH + H+ (R05692, EC 1.1.1.271). Catalysed by GDP-L-fucose synthase: epiA (ERDMAN_1686).
Hexadecanoic acid <=> Palmitoyl-CoA. ATP + Hexadecanoic acid + CoA <=> AMP + Palmitoyl-CoA + Diphosphate (R01280, EC 6.2.1.3). Catalysed by long-chain-fatty-acid---CoA ligase: fadD15 (ERDMAN_2404); long-chain-fatty-acid---CoA ligase: fadD13 (ERDMAN_3380).
